Vitamin B6 metabolism - Burkholderia sp. HB1
KEGG pathway buq00750
Organism: Burkholderia sp. HB1 (Prokaryotes > Bacteria > Betaproteobacteria > Burkholderia)
Projected from a reference pathway through KEGG orthologs, so not all of it need apply to this organism.
Class: Metabolism > Metabolism of cofactors and vitamins

## Pyridoxal phosphate biosynthesis, erythrose-4P => pyridoxal-P (module M00124, partly present)
Step 1: D-Erythrose 4-phosphate <=> 4-Phospho-D-erythronate. Reaction R01825. No gene is listed for this step.
Step 2: 4-Phospho-D-erythronate <=> 2-Oxo-3-hydroxy-4-phosphobutanoate. Reaction R04210. No gene is listed for this step.
Step 3: 2-Oxo-3-hydroxy-4-phosphobutanoate <=> O-Phospho-4-hydroxy-L-threonine. O-Phospho-4-hydroxy-L-threonine + 2-Oxoglutarate <=> 2-Oxo-3-hydroxy-4-phosphobutanoate + L-Glutamate (R05085, EC 2.6.1.52). Catalysed by phosphoserine aminotransferase: AC233_13525.
Step 4: O-Phospho-4-hydroxy-L-threonine => 2-Amino-3-oxo-4-phosphonooxybutyrate. O-Phospho-4-hydroxy-L-threonine + NAD+ <=> 2-Amino-3-oxo-4-phosphonooxybutyrate + NADH + H+ (R05681, EC 1.1.1.262). Catalysed by 4-hydroxythreonine-4-phosphate dehydrogenase: pdxA (AC233_02185).
Step 5: 2-Amino-3-oxo-4-phosphonooxybutyrate => 3-Amino-2-oxopropyl phosphate. 2-Amino-3-oxo-4-phosphonooxybutyrate <=> 3-Amino-2-oxopropyl phosphate + CO2 (R07406, EC 1.1.1.262). Catalysed by 4-hydroxythreonine-4-phosphate dehydrogenase: pdxA.
Step 6: 3-Amino-2-oxopropyl phosphate => Pyridoxine phosphate. 3-Amino-2-oxopropyl phosphate + 1-Deoxy-D-xylulose 5-phosphate <=> Pyridoxine phosphate + Orthophosphate + 2 H2O (R05838, EC 2.6.99.2). Catalysed by pyridoxine 5-phosphate synthase: AC233_13005.
Step 7: Pyridoxine phosphate => Pyridoxal phosphate. Pyridoxine phosphate + Oxygen <=> Hydrogen peroxide + Pyridoxal phosphate (R00278, EC 1.4.3.5). Catalysed by pyridoxamine 5'-phosphate oxidase: AC233_14615.

## Further reactions
  O-Phospho-4-hydroxy-L-threonine => 4-Hydroxy-L-threonine. O-Phospho-4-hydroxy-L-threonine + H2O <=> 4-Hydroxy-L-threonine + Orthophosphate (R05086, EC 4.2.3.1). Catalysed by threonine synthase: AC233_07385.
  Pyridoxine <=> Pyridoxal. Pyridoxine + NADP+ <=> Pyridoxal + NADPH + H+ (R01708, EC 1.1.1.65). Catalysed by pyridoxine 4-dehydrogenase: AC233_23605.
  Pyridoxal => Pyridoxal phosphate. ATP + Pyridoxal <=> ADP + Pyridoxal phosphate (R00174, EC 2.7.1.35). Catalysed by pyridoxine kinase: AC233_06065.
  Pyridoxal phosphate => Pyridoxal. Pyridoxal phosphate + H2O <=> Pyridoxal + Orthophosphate (R00173, EC 3.1.3.74). Catalysed by sugar-phosphatase / pyridoxal phosphatase: AC233_17435.
  Pyridoxine <=> Pyridoxal. Pyridoxine + Oxygen <=> Pyridoxal + Hydrogen peroxide (R01711, EC 1.4.3.5). Catalysed by pyridoxamine 5'-phosphate oxidase: AC233_14615.
  Pyridoxine => Pyridoxine phosphate. ATP + Pyridoxine <=> ADP + Pyridoxine phosphate (R01909, EC 2.7.1.35). Catalysed by pyridoxine kinase: AC233_06065.
  Pyridoxine phosphate => Pyridoxine. Pyridoxine + Orthophosphate <=> Pyridoxine phosphate + H2O (R01911, EC 3.1.3.74). Catalysed by sugar-phosphatase / pyridoxal phosphatase: AC233_17435.
  Pyridoxamine phosphate => Pyridoxal phosphate. Pyridoxamine phosphate + H2O + Oxygen <=> Pyridoxal phosphate + Ammonia + Hydrogen peroxide (R00277, EC 1.4.3.5). Catalysed by pyridoxamine 5'-phosphate oxidase: AC233_14615.
  Pyridoxamine <=> Pyridoxal. Pyridoxamine + H2O + Oxygen <=> Pyridoxal + Ammonia + Hydrogen peroxide (R01710, EC 1.4.3.5). Catalysed by pyridoxamine 5'-phosphate oxidase: AC233_14615.
  Pyridoxamine => Pyridoxamine phosphate. ATP + Pyridoxamine <=> ADP + Pyridoxamine phosphate (R02493, EC 2.7.1.35). Catalysed by pyridoxine kinase: AC233_06065.
